A KEGG organism pathway
Organism: Pantoea sp. X85 (Prokaryotes > Bacteria > Enterobacteria > Pantoea)
Genes are placed on KEGG's reference pathway by orthology. The organism may not use every step.
Only part of this genome's gene assignments is listed here.

Reactions:
* L-Aspartate => 4-Phospho-L-aspartate. ATP + L-Aspartate <=> ADP + 4-Phospho-L-aspartate (R00480, EC 2.7.2.4). Catalysed by aspartate kinase: lysC (P6287_01315); bifunctional aspartokinase / homoserine dehydrogenase 1: thrA (P6287_03270).
* Sulfate => Adenylyl sulfate. ATP + Sulfate <=> Diphosphate + Adenylyl sulfate (R00529, EC 2.7.7.4). Catalysed by sulfate adenylyltransferase subunit 1: cysN (P6287_15205); sulfate adenylyltransferase subunit 2: cysD (P6287_15210).
* (2S,4S)-4-Hydroxy-2,3,4,5-tetrahydrodipicolinate => 2,3,4,5-Tetrahydrodipicolinate. 2,3,4,5-Tetrahydrodipicolinate + NAD+ + H2O <=> (2S,4S)-4-Hydroxy-2,3,4,5-tetrahydrodipicolinate + NADH + H+ (R04198, EC 1.17.1.8). Catalysed by 4-hydroxy-tetrahydrodipicolinate reductase: dapB (P6287_03360).
* (2S,4S)-4-Hydroxy-2,3,4,5-tetrahydrodipicolinate => 2,3,4,5-Tetrahydrodipicolinate. 2,3,4,5-Tetrahydrodipicolinate + NADP+ + H2O <=> (2S,4S)-4-Hydroxy-2,3,4,5-tetrahydrodipicolinate + NADPH + H+ (R04199, EC 1.17.1.8). Catalysed by 4-hydroxy-tetrahydrodipicolinate reductase: dapB.
* (S)-4-Hydroxymandelate => 4-Hydroxyphenylglyoxylate. (S)-4-Hydroxymandelate + Oxygen <=> 4-Hydroxyphenylglyoxylate + Hydrogen peroxide (R06633, EC 1.1.3.46). Catalysed by 4-hydroxymandelate oxidase: P6287_00295.

Other genes on the map:
* asd (P6287_01335): aspartate-semialdehyde dehydrogenase [K00133; EC 1.2.1.11]

This pathway is Monobactam biosynthesis - Pantoea sp. X85.
KEGG pathway pane00261
Class: Metabolism > Biosynthesis of other secondary metabolites

Monobactams are beta-lactam antibiotics containing a monocyclic beta-lactam nucleus, which is structurally different from penicillin and cephalosporin core structures with another fused ring. This diagram shows biosynthesis of nocardicin A, a naturally occurring monobactam, via the pentapeptide formed by condensation of L-4-hydroxyphenylglycine (L-pHPG), L-arginine and L-serine. Other naturally occurring monobactams are also shown but the biosynthetic pathway is not yet fully characterized. Sulfazecin and other 3-aminomonobactamic acid derivatives are derived from serine or threonine, and tabtoxinine-beta-lactam is a phytotoxin. Aztreonam, a synthetic monobactam originally isolated as SQ 26,180 from Chromobacterium violaceum, is the first clinically used monobactam.
